One subsystem of Path2Models BMID000000142029, a genome-scale metabolic model of Shewanella baltica (strain OS678): 12 reactions and 11 genes.
The model assigns no subsystems; reactions are grouped by the KEGG pathway of their KEGG reaction, so a group may be only a fragment of its pathway. Arrows are two-way because the pipeline did not curate directions.

- L-cysteine zwitterion + [Enzyme]-cysteine <=> L-alanine zwitterion + [Enzyme]-S-sulfanylcysteine in the intracellular. L-cysteine:[ThiI] sulfurtransferase (EC 2.8.1.7), encoded by SBAL678_RS35885 or SBAL678_RS42125.
- [Enzyme]-S-sulfanylcysteine + C15813 <=> C15814 in the intracellular. R07461, encoded by thiI.
- 2-Methyl-4-amino-5-hydroxymethylpyrimidine diphosphate + ADP <=> ATP + 4-amino-2-methyl-5-phosphonatomethylpyrimidine(2-) in the intracellular. ATP:4-amino-2-methyl-5-phosphomethylpyrimidine phosphotransferase (EC 2.7.4.7), encoded by SBAL678_RS35580.
- H(+) + ADP + 4-amino-2-methyl-5-phosphonatomethylpyrimidine(2-) <=> ATP + 4-amino-5-hydroxymethyl-2-methylpyrimidine in the intracellular. ATP:4-amino-5-hydroxymethyl-2-methylpyrimidine 5-phosphotransferase (EC 2.7.1.49), encoded by SBAL678_RS35580.
- 4-amino-5-hydroxymethyl-2-methylpyrimidine <=> 5-amino-1-(5-phosphonato-D-ribosyl)imidazol-3-ium in the intracellular. R03472, encoded by thiC.
- H(+) + 2-Methyl-4-amino-5-hydroxymethylpyrimidine diphosphate + 4-methyl-5-(2-phosphonatooxyethyl)thiazole(2-) <=> diphosphate(3-) + thiamine(1+) monophosphate(2-) in the intracellular. 2-methyl-4-amino-5-hydroxymethylpyrimidine-diphosphate:4-methyl-5-(2-phosphoethyl)-thiazole 2-methyl-4-aminopyridine-5-methenyltransferase (EC 2.5.1.3), encoded by SBAL678_RS35580 or MetaCyc_GJDB_2500_MONOMER.
- diphosphate(3-) + C15813 <=> C15810 + ATP in the intracellular. ATP:[ThiS] adenylyltransferase (EC 2.7.7.73), encoded by SBAL678_RS35575.
- ATP + thiamine(1+) monophosphate(2-) <=> ADP + Thiamine diphosphate in the intracellular. ATP:thiamin-phosphate phosphotransferase (EC 2.7.4.16), encoded by thiL or MetaCyc_GJDB_3411_MONOMER.
- H2O + Thiamine diphosphate <=> H(+) + thiamine(1+) monophosphate(2-) + phosphate in the intracellular. Thiamin diphosphate phosphohydrolase (EC 3.6.1.15), encoded by thiL.
- H(+) + pyruvate + D-glyceraldehyde 3-phosphate <=> CO(2) + 1-deoxy-D-xylulose 5-phosphate(2-) in the intracellular. 1-Deoxy-D-xylulose-5-phosphate pyruvate-lyase (carboxylating) (EC 2.2.1.7), encoded by dxs or MetaCyc_GJDB_1452_MONOMER.
- 2-(2-carboxy-4-methylthiazol-5-yl)ethyl phosphate <=> (R,Z)- 2-(2-carboxy-4-methylthiazol-5(2H)-ylidene)ethyl phosphate in the intracellular. 2-(2-carboxy-4-methylthiazol-5-yl)ethyl phosphate isomerase (EC 5.3.99.10), no gene assigned.
- H(+) + ADP + 4-methyl-5-(2-phosphonatooxyethyl)thiazole(2-) <=> ATP + 5-(2-hydroxyethyl)-4-methylthiazole in the intracellular. ATP:4-methyl-5-(2-hydroxyethyl)-thiazole 2-phosphotransferase (EC 2.7.1.50), no gene assigned.

Genes: thiL, MetaCyc_GJDB_3411_MONOMER, thiI, SBAL678_RS35885, SBAL678_RS42125, SBAL678_RS35575, thiC, SBAL678_RS35580, MetaCyc_GJDB_2500_MONOMER, dxs, MetaCyc_GJDB_1452_MONOMER

Subsystem: Thiamine metabolism